AGORA2 Streptococcus agalactiae CCUG 28551: Glyoxylate and dicarboxylate metabolism
Organism: Streptococcus agalactiae CCUG 28551
5 reactions and 6 genes.

reaction | equation | compartment | EC | gene rule | PMID
GCALDL: Glycoaldehyde:CO2 ligase | Carbon dioxide + glycolaldehyde -> proton + 3-hydroxypyruvate | cytosol | 4.1.1.40 | QOR44_RS02390 or SAG0054_RS114495 | -
HPYRI: hydroxypyruvate isomerase | 3-hydroxypyruvate <-> 2-Hydroxy-3-oxopropanoate | cytosol | 5.3.1.22 | lacA or WP_000686152.1 | -
GLXO1: Glyoxylate Oxidase | glyoxylate + Water + Nicotinamide adenine dinucleotide -> 2 proton + Nicotinamide adenine dinucleotide - reduced + oxalate(2-) | cytosol | - | WP_000323650.1 | -
GLYCLTDx: Glycolate dehydrogenase (NAD) | glyoxylate + proton + Nicotinamide adenine dinucleotide - reduced -> glycolate + Nicotinamide adenine dinucleotide | cytosol | 1.1.1.26 | (SAG0054_RS118305 and SAG0054_RS118305) or SAG0054_RS118305 | -
GLYCLTDy: Glycolate Dehydrogenase (NADP) | glyoxylate + proton + Nicotinamide adenine dinucleotide phosphate - reduced -> glycolate + Nicotinamide adenine dinucleotide phosphate | cytosol | 1.1.1.79 | SAG0054_RS118305 and SAG0054_RS118305 | -

Genes: QOR44_RS02390, SAG0054_RS114495, WP_000323650.1, SAG0054_RS118305, lacA, WP_000686152.1